One subsystem of Gut microbiome atlas model msp_1193, a genome-scale metabolic model of Dialister pneumosintes (metagenomic species pangenome msp_1193): 53 reactions.
The model file names no subsystems; reactions are grouped by the subsystem or pathway that their identifiers have in BiGG, VMH, KEGG or MetaCyc, so a group may be only a fragment of its pathway.

1. ATP phosphohydrolase (protein-secreting), EC 3.6.1.3, 3.6.1.5, 3.6.1.8, 3.6.1.15, 3.6.3.1, 3.6.3.2, 3.6.3.3, 3.6.3.4, 3.6.3.5, 3.6.3.6, 3.6.3.7, 3.6.3.8, 3.6.3.9, 3.6.3.10, 3.6.3.11, 3.6.3.12, 3.6.3.14, 3.6.3.15, 3.6.3.16, 3.6.3.17, 3.6.3.18, 3.6.3.19, 3.6.3.20, 3.6.3.21, 3.6.3.22, 3.6.3.23, 3.6.3.24, 3.6.3.25, 3.6.3.26, 3.6.3.27, 3.6.3.28, 3.6.3.29, 3.6.3.30, 3.6.3.31, 3.6.3.32, 3.6.3.33, 3.6.3.34, 3.6.3.35, 3.6.3.36, 3.6.3.37, 3.6.3.38, 3.6.3.39, 3.6.3.40, 3.6.3.41, 3.6.3.42, 3.6.3.43, 3.6.3.44, 3.6.3.46, 3.6.3.47, 3.6.3.48, 3.6.3.49, 3.6.3.50, 3.6.3.51, 3.6.3.52, 3.6.3.53, 3.6.4.1, 3.6.4.2, 3.6.4.3, 3.6.4.4, 3.6.4.5, 3.6.4.6, 3.6.4.7, 3.6.4.8, 3.6.4.9, 3.6.4.10, 3.6.4.11, 3.6.1.-
   H2O + ATP -> ADP + Phosphate + H+  (cytosol)

2. ATP:AMP phosphotransferase, EC 2.7.4.3
   ATP + AMP <-> 2 ADP  (cytosol)

3. AMP phosphoribohydrolase, EC 3.2.2.4
   H2O + AMP <-> ribose-5-phosphate + Adenine  (cytosol)

4. AMP:pyrophosphate phosphoribosyltransferase, EC 2.4.2.7, 2.4.2.8
   PRPP + Adenine -> PPi + AMP  (cytosol)

5. Adenosine ribohydrolase, EC 3.2.2.1, 3.2.2.7, 3.2.2.8
   H2O + Adenosine <-> D-Ribose + Adenine  (cytosol)

6. Guanosine ribohydrolase, EC 3.2.2.1, 3.2.2.8
   H2O + Guanosine <-> D-Ribose + Guanine  (cytosol)

7. Inosine ribohydrolase, EC 3.2.2.1, 3.2.2.2, 3.2.2.8
   H2O + Inosine <-> D-Ribose + HYXN  (cytosol)

8. Xanthosine ribohydrolase, EC 3.2.2.1, 3.2.2.8
   H2O + Xanthosine <-> D-Ribose + XAN  (cytosol)

9. XMP:pyrophosphate phosphoribosyltransferase, EC 2.4.2.22, 2.4.2.8
   PRPP + XAN -> PPi + XMP  (cytosol)

10. IMP:NAD+ oxidoreductase, EC 1.1.1.205
   H2O + NAD + IMP <-> NADH + H+ + XMP  (cytosol)

11. Xanthosine-5'-phosphate:ammonia ligase (AMP-forming), EC 6.3.4.1, 6.3.5.2
   ATP + NH3 + XMP <-> PPi + AMP + H+ + GMP  (cytosol)

12. ATP:(d)GMP phosphotransferase, EC 2.7.4.8
   ATP + GMP <-> ADP + GDP  (cytosol)

13. Guanosine 5'-monophosphate phosphohydrolase, EC 3.1.3.5, 3.1.3.5
   H2O + GMP -> Phosphate + H+ + Guanosine  (cytosol)

14. Xanthosine-5'-phosphate:L-glutamine amido-ligase (AMP-forming), EC 6.3.5.2
   H2O + ATP + L-Glutamine + XMP -> PPi + AMP + L-Glutamate + H+ + GMP  (cytosol)

15. Xanthosine 5'-phosphate phosphohydrolase, EC 3.1.3.5, 3.1.3.5
   H2O + XMP -> Phosphate + H+ + Xanthosine  (cytosol)

16. IMP:pyrophosphate phosphoribosyltransferase, EC 2.4.2.8
   PRPP + HYXN -> PPi + IMP  (cytosol)

17. Inosine 5'-monophosphate phosphohydrolase, EC 3.1.3.5, 3.1.3.5
   H2O + IMP -> Phosphate + H+ + Inosine  (cytosol)

18. IMP 1,2-hydrolase (decyclizing), EC 3.5.4.10
   H2O + IMP <-> FAICAR  (cytosol)

19. IMP:L-aspartate ligase (GDP-forming), EC 6.3.4.4
   GTP + L-Aspartate + IMP <-> Phosphate + GDP + 2 H+ + Adenylosuccinate  (cytosol)

20. N6-(1,2-Dicarboxyethyl)AMP AMP-lyase, EC 4.3.2.2
   Adenylosuccinate <-> AMP + Fumarate  (cytosol)

21. 1-(5'-Phosphoribosyl)-5-amino-4-(N-succinocarboxamide)-imidazole, EC 4.3.2.2
   SAICAR <-> Fumarate + AICAR  (cytosol)

22. 10-Formyltetrahydrofolate:5'-phosphoribosyl-5-amino-4-, EC 2.1.2.3
   10-Formyltetrahydrofolate + AICAR -> Tetrahydrofolate + FAICAR  (cytosol)

23. Deoxyinosine:orthophosphate ribosyltransferase, EC 2.4.2.1, 2.4.2.4
   Phosphate + H+ + Deoxyinosine <-> HYXN + deoxyribose-1-phosphate  (cytosol)

24. Deoxyguanosine:orthophosphate ribosyltransferase, EC 2.4.2.1, 2.4.2.4
   Phosphate + H+ + Deoxyguanosine <-> Guanine + deoxyribose-1-phosphate  (cytosol)

25. GMP:pyrophosphate phosphoribosyltransferase, EC 2.4.2.7, 2.4.2.8, 2.4.2.22
   PRPP + Guanine -> PPi + GMP  (cytosol)

26. Adenosine 5'-monophosphate phosphohydrolase, EC 3.1.3.5, 3.1.3.5
   H2O + AMP -> Phosphate + H+ + Adenosine  (cytosol)

27. Adenosine aminohydrolase, EC 3.5.4.4
   H2O + H+ + Adenosine -> NH3 + Inosine  (cytosol)

28. ATP:nucleoside-diphosphate phosphatransferase, EC 2.7.4.6
   ATP + GDP <-> ADP + GTP  (cytosol)

29. ATP:nucleoside-diphosphate phosphatransferase, EC 2.7.4.6
   ATP + NDP <-> ADP + NTP  (cytosol)

30. Guanosine 5'-triphosphate pyrophosphohydrolase, EC 3.6.1.8, 3.6.1.19
   H2O + GTP -> PPi + GMP  (cytosol)

31. ATP:GTP 3'-pyrophosphotransferase, EC 2.7.6.5
   ATP + GTP -> AMP + Guanosine 5'-triphosphate,3'-diphosphate  (cytosol)

32. Guanosine 3'-diphosphate 5'-triphosphate 5'-phosphohydrolase, EC 3.6.1.11, 3.6.1.40
   H2O + Guanosine 5'-triphosphate,3'-diphosphate -> Phosphate + H+ + Guanosine 3',5'-bis(diphosphate)  (cytosol)

33. ATP:nucleoside-diphosphate phosphatransferase, EC 2.7.4.6
   ATP + IDP <-> ADP + ITP  (cytosol)

34. Inosine 5'-triphosphate pyrophosphohydrolase, EC 3.6.1.8, 3.6.1.19
   H2O + ITP -> PPi + IMP  (cytosol)

35. ADPribose ribophosphohydrolase, EC 3.6.1.13
   H2O + ADPribose -> AMP + ribose-5-phosphate  (cytosol)

36. 5-Phosphoribosylamine:pyrophosphate phosphoribosyltransferase, EC 2.4.2.14
   H2O + L-Glutamine + PRPP -> PPi + L-Glutamate + 5-Phosphoribosylamine  (cytosol)

37. 5-Phospho-D-ribosylamine:glycine ligase (ADP-forming), EC 6.3.4.13
   ATP + Glycine + 5-Phosphoribosylamine -> ADP + Phosphate + H+ + GAR  (cytosol)

38. 10-Formyltetrahydrofolate:5'-phosphoribosylglycinamide, EC 2.1.2.2
   10-Formyltetrahydrofolate + GAR -> H+ + Tetrahydrofolate + N-Formyl-GAR  (cytosol)

39. 5'-Phosphoribosylformylglycinamide:L-glutamine amido-ligase, EC 6.3.5.3
   H2O + ATP + L-Glutamine + N-Formyl-GAR -> ADP + Phosphate + L-Glutamate + H+ + 5'-Phosphoribosylformylglycinamidine  (cytosol)

40. 2-(Formamido)-N1-(5-phosphoribosyl)acetamidine cyclo-ligase, EC 6.3.3.1
   ATP + 5'-Phosphoribosylformylglycinamidine <-> ADP + Phosphate + H+ + AIR  (cytosol)

41. Deoxyadenosine aminohydrolase, EC 3.5.4.4
   H2O + H+ + Deoxyadenosine -> NH3 + Deoxyinosine  (cytosol)

42. XTP pyrophosphohydrolase, EC 3.6.1.19
   H2O + XTP -> PPi + XMP  (cytosol)

43. ATP:nucleoside-diphosphate phosphatransferase, EC 2.7.4.6
   ATP + dIDP <-> ADP + dITP  (cytosol)

44. 2'-Deoxyinosine-5'-triphosphate pyrophosphohydrolase, EC 3.6.1.19
   H2O + dITP -> PPi + dIMP  (cytosol)

45. 1-(5'-Phosphoribosyl)-5-amino-4-imidazolecarboxamide:pyrophosphate, EC 2.4.2.7
   PRPP + 5-Amino-4-imidazolecarboxyamide -> PPi + AICAR  (cytosol)

46. 1-(5-Phosphoribosyl)-5-amino-4-carboxyimidazole:L-aspartate ligase, EC 6.3.2.6
   ATP + L-Aspartate + 5'-Phosphoribosyl-4-carboxy-5-aminoimidazole -> ADP + Phosphate + 2 H+ + SAICAR  (cytosol)

47. 5-carboxyamino-1-(5-phospho-D-ribosyl)imidazole carboxymutase, EC 5.4.99.18
   5'-Phosphoribosyl-4-carboxy-5-aminoimidazole -> H+ + 5-phosphoribosyl-5-carboxyaminoimidazole  (cytosol)

48. Ribonucleotide reductase: GTP, EC 1.17.4.2
   GTP + trdrd -> H2O + dGTP + trdox  (cytosol)

49. 2'-Deoxyguanosine 5'-triphosphate pyrophosphohydrolase, EC 3.6.1.19
   H2O + dGTP -> PPi + dGMP  (cytosol)

50. 2'-Deoxyguanosine 5'-monophosphate phosphohydrolase, EC 3.1.3.5, 3.1.3.5
   H2O + dGMP -> Phosphate + H+ + Deoxyguanosine  (cytosol)

51. dGTP triphosphohydrolase, EC 3.1.5.1
   H+ + Deoxyguanosine + Triphosphate -> H2O + dGTP  (cytosol)

52. ATP:nucleoside-diphosphate phosphatransferase, EC 2.7.4.6
   ATP + dGDP <-> ADP + dGTP  (cytosol)

53. ATP:(d)GMP phosphotransferase, EC 2.7.4.12, 2.7.4.8
   ATP + dGMP <-> ADP + dGDP  (cytosol)

Subsystem: Purine metabolism